Two-component system - Stutzerimonas stutzeri RCH2
KEGG pathway psh02020
Organism: Stutzerimonas stutzeri RCH2 (Prokaryotes > Bacteria > other Gammaproteobacteria > Stutzerimonas)
Derived from the reference map by orthology, which does not show that the pathway is active here.
Class: Environmental Information Processing > Signal transduction

Two-component signal transduction systems enable bacteria to sense, respond, and adapt to changes in their environment or in their intracellular state. Each two-component system consists of a sensor protein-histidine kinase (HK) and a response regulator (RR). In the prototypical two-component pathway, the sensor HK phosphorylates its own conserved His residue in response to a signal(s) in the environment. Subsequently, the phosphoryl group of HK is transferred onto a specific Asp residue on the RR. The activated RR can then effect changes in cellular physiology, often by regulating gene expression. Two-component pathways thus often enable cells to sense and respond to stimuli by inducing changes in transcription.

Interactions and regulation (reference wiring, genes placed by orthology):
- Orthophosphate is linked to Psest_3846 [phoR] (relation type not given).
- Psest_3846 [phoR] activates Psest_3845 [phoB] and Psest_4301 [phoB1] by phosphorylation.
- Psest_4301 [phoB1] induces expression of Psest_0667 [phoD].
- Nitrate/Nitrite is linked to Psest_3490 [narX] (relation type not given).
- Psest_3490 [narX] activates Psest_3491 [narL] by phosphorylation.
- Psest_3491 [narL] induces expression of Psest_3486 [narG], Psest_3485 [narH], Psest_3484 [narJ] and Psest_3483 [narI].
- Magnesium cation is linked to Psest_3884 [phoQ] (relation type not given).
- Psest_3884 [phoQ] activates Psest_3883 [phoP] by phosphorylation.
- Polymyxin B is linked to Psest_3884 [phoQ] (relation type not given).
- Potassium cation is linked to Psest_3994 [envZ] (relation type not given).
- Psest_3994 [envZ] activates Psest_3995 [ompR] by phosphorylation.
- Psest_2729 [rstB] activates Psest_2730 [rstA] by phosphorylation.
- Psest_1884 [cpxR] induces expression of Psest_3096 [degP].
- Psest_2987 [csrA] induces expression of Psest_1635 [barA].
- Psest_1635 [barA] activates Psest_2260 [uvrY] by phosphorylation.
- Copper is linked to Psest_0591 [cusS] group (Psest_0591 [cusS], Psest_0610 [cusS], Psest_1186 [cusS], Psest_1599 [cusS]) (relation type not given).
- Psest_0591 [cusS] group activates Psest_0581 [cusR]/Psest_0611 [cusR]/Psest_1598 [cusR] by phosphorylation.
- Psest_0581 [cusR]/Psest_0611 [cusR]/Psest_1598 [cusR] induces expression of Psest_0595 [cusF]/Psest_3530 [cusF], Psest_0597 [cusB]/Psest_2264 [cusB] and Psest_0596 [cusA]/Psest_2263 [cusA].
- L-Noradrenaline/L-Adrenaline activates Psest_3477 [qseC]/Psest_1601 [qseC].
- Psest_3477 [qseC]/Psest_1601 [qseC] activates Psest_3476 [qseB]/Psest_1602 [qseB] by phosphorylation.
- Psest_3476 [qseB]/Psest_1602 [qseB] induces expression of Psest_2507 [fliC]/Psest_4155 [fliC], Psest_1740 [fliA]/Psest_4160 [fliA] and Psest_0496 [motA] group (Psest_0496 [motA], Psest_1745 [motA], Psest_1795 [motA], Psest_4159 [motA]).
- Psest_0203 [tctE] activates Psest_0204 [tctD] by phosphorylation.
- Psest_0204 [tctD] induces expression of Psest_0208 [tctA]/Psest_0370 [tctA], Psest_0207 [tctB]/Psest_0371 [tctB] and Psest_0206 [tctC]/Psest_0372 [tctC].
- Nitrogen is linked to Psest_3931 [glnL] (relation type not given).
- Psest_3931 [glnL] activates Psest_3932 [glnG] by phosphorylation.
- Psest_3932 [glnG] induces expression of Psest_2367 [glnA] group (Psest_2367 [glnA], Psest_3928 [glnA], Psest_4286 [glnA], Psest_4288 [glnA]).
- Psest_3911 [atoC] induces expression of Psest_3520 [atoE]/Psest_3526 [atoE] and Psest_1076 [ACAT]/Psest_2446 [ACAT]/Psest_2476 [ACAT].
- Succinate/(S)-Malate/L-Aspartate is linked to Psest_4131 [dctB]/Psest_4266 [dctB] (relation type not given).
- Psest_4131 [dctB]/Psest_4266 [dctB] activates Psest_4132 [dctD]/Psest_4267 [dctD] by phosphorylation.
- Psest_0706 [pilS] activates the complex of Psest_0705 [pilR] + Psest_3313 [rpoN] by phosphorylation.
- The complex of Psest_0705 [pilR] + Psest_3313 [rpoN] induces expression of Psest_3289 [pilA]/Psest_3290 [pilA].
- Psest_0191 [kinB] activates Psest_0192 [algB] by phosphorylation.
- L-Noradrenaline/L-Adrenaline is linked to Psest_3477 [qseC]/Psest_1601 [qseC] (relation type not given).
- The complex of Psest_0300 [pilJ] + Psest_0302 [chpA] + Psest_0299 [pilI] activates Psest_0297 [pilG] and Psest_0298 [pilH] by phosphorylation.
- The complex of Psest_0657 [cheA]/Psest_1743 [cheA] + Psest_0201 [aer] group (Psest_0201 [aer], Psest_0199 [aer], Psest_2522 [aer], Psest_1365 [mcp], Psest_0353 [mcp], Psest_0656 [mcp], Psest_0660 [mcp], Psest_1155 [mcp], Psest_0727 [mcp], Psest_0736 [mcp], Psest_1336 [mcp], Psest_1337 [mcp], Psest_1372 [mcp], Psest_1375 [mcp], Psest_2045 [mcp], Psest_2052 [mcp], Psest_2112 [mcp], Psest_2233 [mcp], Psest_2479 [mcp], Psest_2480 [mcp], Psest_2676 [mcp], Psest_3229 [mcp], Psest_3509 [mcp], Psest_2403 [mcp], Psest_3799 [mcp], Psest_3925 [mcp]) + Psest_0655 [cheW]/Psest_1748 [cheW]/Psest_1749 [cheW] activates Psest_0659 [cheY]/Psest_1741 [cheY], Psest_0394 [cheB] group (Psest_0394 [cheB], Psest_0653 [cheB], Psest_1744 [cheB], Psest_0783 [cheBR]) and Psest_1842 [cheV]/Psest_2970 [cheV] by phosphorylation.
- Psest_0394 [cheB] group inhibits Psest_0201 [aer] group by demethylation.
- Psest_0393 [cheR] group (Psest_0393 [cheR], Psest_0654 [cheR], Psest_2969 [cheR], Psest_0783 [cheBR]) activates Psest_0201 [aer] group by methylation.
- Psest_0302 [chpA] activates Psest_0303 [chpB] by phosphorylation.
- Psest_0303 [chpB] inhibits Psest_0300 [pilJ] by demethylation.
- Psest_0301 [pilK] activates Psest_0300 [pilJ] by methylation.
- (S)-Malate is linked to Psest_3923 [yufL] (relation type not given).
- Psest_3923 [yufL] activates Psest_3922 [malR].
- Psest_3922 [malR] induces expression of Psest_3924 [maeN].
- Psest_3750 [algZ] activates Psest_3749 [algR] by phosphorylation.
- Psest_1765 [flrA] induces expression of Psest_1766 [flrB].
- Psest_1766 [flrB] activates Psest_1767 [flrC]/Psest_4174 [flrC] by phosphorylation.
- Psest_3313 [rpoN] induces expression of Psest_1766 [flrB].
- Psest_3339 [regB] activates Psest_3338 [regA] by phosphorylation.
- Psest_3338 [regA] induces expression of Psest_0211 [CYC]/Psest_0819 [CYC], Psest_3279 [UQCRFS1], Psest_3278 [CYTB], Psest_3277 [CYC1], Psest_2524 [ccoN]/Psest_2527 [ccoN], Psest_2525 [ccoO]/Psest_2528 [ccoO], Psest_2529 [ccoQ], Psest_2526 [ccoP]/Psest_2530 [ccoP], Psest_3025 [cydA]/Psest_2559 [cydA], Psest_3024 [cydB]/Psest_2558 [cydB] and Psest_3023 [cydX].
- Psest_2379 [two-component system, sensor histidine kinase] activates Psest_1726 [hptB] by phosphorylation.
- Psest_1726 [hptB] activates Psest_1725 [hsbR] by phosphorylation.
- Psest_1725 [hsbR] inhibits Psest_1724 [hsbA] by phosphorylation.
- Psest_1724 [hsbA] inhibits Psest_2972 [flgM]/Psest_4167 [flgM].
- Psest_2972 [flgM]/Psest_4167 [flgM] inhibits Psest_1740 [fliA]/Psest_4160 [fliA].

Genes:
- Psest_3846: PAS/PAC sensor signal transduction histidine kinase [K07636; EC 2.7.13.3]
- Psest_3845: phosphate regulon transcriptional regulatory protein PhoB [K07657]
- Psest_4301: response regulator with CheY-like receiver domain and winged-helix DNA-binding domain [K07658]
- Psest_0667: phosphodiesterase/alkaline phosphatase D [K01113; EC 3.1.3.1]
- Psest_0219: phosphate ABC transporter substrate-binding protein, PhoT family [K02040]
- Psest_2129: phosphate ABC transporter substrate-binding protein, PhoT family [K02040]
- Psest_3884: signal transduction histidine kinase [K07637; EC 2.7.13.3]
- Psest_3883: response regulator with CheY-like receiver domain and winged-helix DNA-binding domain [K07660]
- Psest_3994: signal transduction histidine kinase [K07638; EC 2.7.13.3]
- Psest_3995: response regulator with CheY-like receiver domain and winged-helix DNA-binding domain [K07659]
- Psest_1884: response regulator with CheY-like receiver domain and winged-helix DNA-binding domain [K07662]
- Psest_2729: signal transduction histidine kinase [K07639; EC 2.7.13.3]
- Psest_2730: response regulator with CheY-like receiver domain and winged-helix DNA-binding domain [K07661]
- Psest_3096: periplasmic serine protease, Do/DeqQ family [K04771; EC 3.4.21.107]
- Psest_2138: RND family efflux transporter, MFP subunit [K07799]
- Psest_2139: cation/multidrug efflux pump [K07788]
- Psest_2140: cation/multidrug efflux pump [K07789]
- Psest_0591: heavy metal sensor kinase [K07644; EC 2.7.13.3]
- Psest_0610: heavy metal sensor kinase [K07644; EC 2.7.13.3]
- Psest_1186: heavy metal sensor kinase [K07644; EC 2.7.13.3]
- Psest_1599: heavy metal sensor kinase [K07644; EC 2.7.13.3]
- Psest_0581: two component heavy metal response transcriptional regulator, winged helix family [K07665]
- Psest_0611: heavy metal response regulator [K07665]
- Psest_1598: heavy metal response regulator [K07665]
- Psest_0595: hypothetical protein [K07810]
- Psest_3530: Copper binding periplasmic protein CusF [K07810]
- Psest_0597: RND family efflux transporter, MFP subunit [K07798]
- Psest_2264: RND family efflux transporter, MFP subunit [K07798]
- Psest_0596: heavy metal efflux pump, cobalt-zinc-cadmium [K07787]
- Psest_2263: heavy metal efflux pump, cobalt-zinc-cadmium [K07787]
- Psest_3477: signal transduction histidine kinase [K07645; EC 2.7.13.3]
- Psest_1601: signal transduction histidine kinase [K07645; EC 2.7.13.3]
- Psest_3476: response regulator with CheY-like receiver domain and winged-helix DNA-binding domain [K07666]
- Psest_1602: response regulator with CheY-like receiver domain and winged-helix DNA-binding domain [K07666]
- Psest_2507: flagellin/flagellar hook associated protein [K02406]
- Psest_4155: flagellin/flagellar hook associated protein [K02406]
- Psest_1740: RNA polymerase, sigma 28 subunit, SigD/FliA/WhiG [K02405]
- Psest_4160: RNA polymerase, sigma 28 subunit, SigD/FliA/WhiG [K02405]
- Psest_0496: flagellar motor stator protein MotA [K02556]
- Psest_1745: flagellar motor component [K02556]
- Psest_1795: flagellar motor component [K02556]
- Psest_4159: flagellar motor stator protein MotA [K02556]
- Psest_0203: signal transduction histidine kinase [K07649; EC 2.7.13.3]
- Psest_0204: response regulator with CheY-like receiver domain and winged-helix DNA-binding domain [K07774]
- Psest_0208: hypothetical protein [K07793]
- Psest_0370: hypothetical protein [K07793]
- Psest_0207: hypothetical protein [K07794]
- Psest_0371: hypothetical protein [K07794]
- Psest_0206: hypothetical protein [K07795]
- Psest_0372: hypothetical protein [K07795]
- Psest_4333: uncharacterized protein required for cytochrome oxidase assembly [K02259; EC 1.17.99.9]
- Psest_0002: chromosomal replication initiator protein DnaA [K02313]
- Psest_3923: signal transduction histidine kinase regulating citrate/malate metabolism [K11614; EC 2.7.13.3]
- Psest_3922: response regulator of citrate/malate metabolism [K11615]
- Psest_3924: Na+/citrate symporter [K11616]
- Psest_3750: putative signal transduction protein with a C-terminal ATPase domain [K08082; EC 2.7.13.3]
- Psest_3749: response regulator of the LytR/AlgR family [K08083]
- Psest_3490: signal transduction histidine kinase, nitrate/nitrite-specific [K07673; EC 2.7.13.3]
- Psest_3491: response regulator containing a CheY-like receiver domain and an HTH DNA-binding domain [K07684]
- Psest_3486: respiratory nitrate reductase alpha subunit apoprotein [K00370; EC 1.7.5.1, 1.7.99.-]
- Psest_3485: respiratory nitrate reductase beta subunit [K00371; EC 1.7.5.1, 1.7.99.-]
- Psest_3483: respiratory nitrate reductase gamma subunit [K00374; EC 1.7.5.1, 1.7.99.-]
- Psest_3484: respiratory nitrate reductase chaperone NarJ [K00373]
- Psest_2047: signal transduction histidine kinase [K07675; EC 2.7.13.3]
- Psest_2048: response regulator containing a CheY-like receiver domain and an HTH DNA-binding domain [K20264]
- Psest_1635: signal transduction histidine kinase [K07678; EC 2.7.13.3]
- Psest_2260: response regulator containing a CheY-like receiver domain and an HTH DNA-binding domain [K07689]
- Psest_2987: carbon storage regulator CsrA [K03563]
- Psest_2705: response regulator containing a CheY-like receiver domain and an HTH DNA-binding domain [K07690]
- Psest_2629: Flp pilus assembly protein, pilin Flp [K02651]
- Psest_2626: Flp pilus assembly protein CpaB [K02279]
- Psest_2625: Flp pilus assembly protein, secretin CpaC [K02280]
- Psest_2620: Flp pilus assembly protein, ATPase CpaE [K02282]
- Psest_2619: Flp pilus assembly protein, ATPase CpaF [K02283; EC 7.4.2.8]
- Psest_2618: Flp pilus assembly protein TadB [K12510]
- Psest_2617: Flp pilus assembly protein TadC [K12511]
- Psest_2845: (protein-PII) uridylyltransferase [K00990; EC 2.7.7.59]
- Psest_3931: signal transduction histidine kinase, nitrogen specific [K07708; EC 2.7.13.3]
- Psest_3932: nitrogen regulation protein NR(I) [K07712]
- Psest_2367: glutamine synthetase, type III [K01915; EC 6.3.1.2]
- Psest_3928: glutamine synthetase, type I [K01915; EC 6.3.1.2]
- Psest_4286: glutamine synthetase [K01915; EC 6.3.1.2]
- Psest_4288: glutamine synthetase [K01915; EC 6.3.1.2]
- Psest_3911: response regulator with CheY-like receiver, AAA-type ATPase, and DNA-binding domains [K07714]
- Psest_3520: short chain fatty acids transporter [K02106]
- Psest_3526: short chain fatty acids transporter [K02106]
- Psest_1076: acetyl-CoA acetyltransferase [K00626; EC 2.3.1.9]
- Psest_2446: acetyl-CoA acetyltransferase [K00626; EC 2.3.1.9]
- Psest_2476: acetyl-CoA acetyltransferase [K00626; EC 2.3.1.9]
- Psest_4131: signal transduction histidine kinase regulating C4-dicarboxylate transport system [K10125; EC 2.7.13.3]
- Psest_4266: signal transduction histidine kinase regulating C4-dicarboxylate transport system [K10125; EC 2.7.13.3]
- Psest_4132: response regulator with CheY-like receiver, AAA-type ATPase, and DNA-binding domains [K10126]
- Psest_4267: response regulator with CheY-like receiver, AAA-type ATPase, and DNA-binding domains [K10126]
- Psest_0706: histidine kinase [K02668; EC 2.7.13.3]
- Psest_0705: response regulator with CheY-like receiver, AAA-type ATPase, and DNA-binding domains [K02667]
- Psest_3313: RNA polymerase, sigma 54 subunit, RpoN/SigL [K03092]
- Psest_3289: prepilin-type N-terminal cleavage/methylation domain-containing protein [K02650]
- Psest_3290: prepilin-type N-terminal cleavage/methylation domain-containing protein [K02650]
- Psest_0191: Alginate biosynthesis sensor protein KinB [K11383; EC 2.7.13.3]
- Psest_0192: response regulator with CheY-like receiver, AAA-type ATPase, and DNA-binding domains [K11384]
- Psest_0393: methylase of chemotaxis methyl-accepting protein [K00575; EC 2.1.1.80]
- Psest_0654: methylase of chemotaxis methyl-accepting protein [K00575; EC 2.1.1.80]
- Psest_2969: methylase of chemotaxis methyl-accepting protein [K00575; EC 2.1.1.80]
- Psest_0783: PAS domain S-box [K13924; EC 2.1.1.80, 3.1.1.61]
- Psest_1365: methyl-accepting chemotaxis protein [K03406]
- Psest_0353: methyl-accepting chemotaxis protein [K03406]
- Psest_0656: methyl-accepting chemotaxis protein [K03406]
- Psest_0660: methyl-accepting chemotaxis protein [K03406]
- Psest_1155: methyl-accepting chemotaxis protein [K03406]
- Psest_0727: methyl-accepting chemotaxis protein [K03406]
- Psest_0736: methyl-accepting chemotaxis protein [K03406]
- Psest_1336: methyl-accepting chemotaxis protein [K03406]
- Psest_1337: methyl-accepting chemotaxis protein [K03406]
- Psest_1372: methyl-accepting chemotaxis protein [K03406]
- Psest_1375: methyl-accepting chemotaxis protein [K03406]
- Psest_2045: methyl-accepting chemotaxis protein [K03406]
- Psest_2052: PAS domain S-box [K03406]
- Psest_2112: methyl-accepting chemotaxis protein [K03406]
- Psest_2233: methyl-accepting chemotaxis protein [K03406]
- Psest_2479: methyl-accepting chemotaxis protein [K03406]
- Psest_2480: methyl-accepting chemotaxis protein [K03406]
- Psest_2676: methyl-accepting chemotaxis protein [K03406]
- Psest_3229: methyl-accepting chemotaxis protein [K03406]
- Psest_3509: methyl-accepting chemotaxis protein [K03406]
- Psest_2403: methyl-accepting chemotaxis protein [K03406]
- Psest_3799: methyl-accepting chemotaxis protein [K03406]
- Psest_3925: methyl-accepting chemotaxis protein [K03406]
- Psest_0201: PAS domain S-box [K03776]
- Psest_0199: PAS domain S-box [K03776]
- Psest_2522: PAS domain S-box [K03776]
- Psest_0655: chemotaxis signal transduction protein [K03408]
- Psest_1748: CheW-like protein [K03408]
- Psest_1749: chemotaxis signal transduction protein [K03408]
- Psest_0657: chemotaxis protein histidine kinase-like protein [K03407; EC 2.7.13.3]
- Psest_1743: chemotaxis protein histidine kinase-like protein [K03407; EC 2.7.13.3]
- Psest_0659: response regulator with CheY-like receiver, AAA-type ATPase, and DNA-binding domains [K03413]
- Psest_1741: response regulator with CheY-like receiver, AAA-type ATPase, and DNA-binding domains [K03413]
- Psest_0394: chemotaxis response regulator containing a CheY-like receiver domain and a methylesterase domain [K03412; EC 3.1.1.61, 3.5.1.44]
- Psest_0653: chemotaxis response regulator containing a CheY-like receiver domain and a methylesterase domain [K03412; EC 3.1.1.61, 3.5.1.44]
- Psest_1744: chemotaxis response regulator containing a CheY-like receiver domain and a methylesterase domain [K03412; EC 3.1.1.61, 3.5.1.44]
- Psest_1842: chemotaxis signal transduction protein [K03415]
- Psest_2970: chemotaxis signal transduction protein [K03415]
- Psest_0301: methylase of chemotaxis methyl-accepting protein [K02661]
- Psest_0300: methyl-accepting chemotaxis protein [K02660]
- Psest_0299: chemotaxis signal transduction protein [K02659]
- Psest_0302: chemotaxis protein histidine kinase-like protein [K06596]
- Psest_0297: response regulator with CheY-like receiver domain and winged-helix DNA-binding domain [K02657]
- Psest_0298: response regulator with CheY-like receiver domain and winged-helix DNA-binding domain [K02658]
- Psest_0303: chemotaxis response regulator containing a CheY-like receiver domain and a methylesterase domain [K06597]
- Psest_0304: chemotaxis signal transduction protein [K06598]
- Psest_4345: bacteriophytochrome (light-regulated signal transduction histidine kinase) [K11354; EC 2.7.13.3]
- Psest_0334: response regulator with CheY-like receiver, AAA-type ATPase, and DNA-binding domains [K13589]
- Psest_0786: tripartite ATP-independent periplasmic transporter solute receptor, DctP family [K11688]
- Psest_0787: tripartite ATP-independent periplasmic transporter solute receptor, DctP family [K11688]
- Psest_2142: tripartite ATP-independent periplasmic transporter solute receptor, DctP family [K11688]
- Psest_2664: tripartite ATP-independent periplasmic transporter solute receptor, DctP family [K11688]
- Psest_4268: tripartite ATP-independent periplasmic transporter solute receptor, DctP family [K11688]
- Psest_4269: TRAP-type C4-dicarboxylate transport system, small permease component [K11689]
- Psest_4270: TRAP transporter, DctM subunit [K11690]
- Psest_1765: response regulator with CheY-like receiver, AAA-type ATPase, and DNA-binding domains [K10941]
- Psest_1766: signal transduction histidine kinase [K10942; EC 2.7.13.3]
- Psest_1767: response regulator with CheY-like receiver, AAA-type ATPase, and DNA-binding domains [K10943]
- Psest_4174: response regulator with CheY-like receiver, AAA-type ATPase, and DNA-binding domains [K10943]
- Psest_3646: cAMP-binding protein [K10914]
- Psest_4081: L-glutaminase [K01425; EC 3.5.1.2]
- Psest_3339: signal transduction histidine kinase [K15011; EC 2.7.13.3]
- Psest_3338: response regulator consisting of a CheY-like receiver domain and a Fis-type HTH domain protein [K15012]
- Psest_3279: ubiquinol-cytochrome c reductase, iron-sulfur subunit [K00411; EC 7.1.1.8]
- Psest_3278: cytochrome b subunit of the bc complex [K00412]
- Psest_3277: cytochrome c1 [K00413]
- Psest_0211: hypothetical protein [K08738]
- Psest_0819: cytochrome c551/c552 [K08738]
- Psest_2524: cytochrome c oxidase, cbb3-type, subunit I [K00404; EC 7.1.1.9]
- Psest_2527: cytochrome c oxidase, cbb3-type, subunit I [K00404; EC 7.1.1.9]
- Psest_2525: cytochrome c oxidase, cbb3-type, subunit II [K00405]
- Psest_2528: cytochrome c oxidase, cbb3-type, subunit II [K00405]
- Psest_2529: Cbb3-type cytochrome oxidase, subunit 3 [K00407]
- Psest_2526: cytochrome c oxidase, cbb3-type, subunit III [K00406]
- Psest_2530: cytochrome c oxidase, cbb3-type, subunit III [K00406]
- Psest_3025: cytochrome bd-type quinol oxidase, subunit 1 [K00425; EC 7.1.1.7]
- Psest_2559: cytochrome bd-type quinol oxidase, subunit 1 [K00425; EC 7.1.1.7]
- Psest_3024: cytochrome d oxidase cyd, subunit II [K00426; EC 7.1.1.7]
- Psest_2558: cytochrome d oxidase cyd, subunit II [K00426; EC 7.1.1.7]
- Psest_3023: cyd operon protein YbgT [K00424; EC 7.1.1.7]
- Psest_0476: type I secretion outer membrane protein, TolC family [K12340]
- Psest_1830: periplasmic protein involved in polysaccharide export [K01991]
- Psest_1677: protein-tyrosine-phosphatase [K25307; EC 3.1.3.48]
- Psest_1839: protein-tyrosine-phosphatase [K25307; EC 3.1.3.48]
- Psest_1838: capsular exopolysaccharide biosynthesis protein [K16692; EC 2.7.10.3]
- Psest_2603: capsular exopolysaccharide biosynthesis protein [K16692; EC 2.7.10.3]
- Psest_0249: UDP-N-Acetylglucosamine 2-epimerase [K01791; EC 5.1.3.14]
- Psest_1837: endoglucanase [K01179; EC 3.2.1.4]
- Psest_2910: endoglucanase [K01179; EC 3.2.1.4]
- Psest_4339: DNA-directed RNA polymerase specialized sigma subunit, sigma24 [K23514]
- Psest_4338: Fe2+-dicitrate sensor, membrane component [K07165]
- Psest_2379: PAS domain S-box [K20975; EC 2.7.13.3]
- Psest_1726: chemotaxis protein histidine kinase-like protein [K20976]
- Psest_1725: response regulator with CheY-like receiver domain and winged-helix DNA-binding domain [K20977]
- Psest_1724: anti-anti-sigma regulatory factor (antagonist of anti-sigma factor) [K20978]
- Psest_2972: flagellar biosynthesis anti-sigma factor FlgM [K02398]
- Psest_4167: flagellar biosynthesis anti-sigma factor FlgM [K02398]
